Glycine and Serine Metabolism in an organism or community that the file does not name
Subsystem of 459 (emmaatlls/git_repository_emma), a genome-scale metabolic model of an organism or community that the file does not name. It holds 14 reactions and 27 genes.
The model file names no subsystems; reactions are grouped by the subsystem or pathway that their identifiers have in BiGG, VMH, KEGG or MetaCyc, so a group may be only a fragment of its pathway.

- (S)-2-Hydroxyglutarate + NAD+ ⇌ 2-Oxoglutarate + H+ + NADH in the cytosol. (S)-alpha-hydroxyglutarate dehydrogenase (EC 1.1.1.272, 1.1.1.399), no gene assigned. MetaNetX MNXR95630.
- NADP+ + D-Serine ⇌ 2-Aminomalonate semialdehyde + H+ + NADPH in the cytosol. D-serine dehydrogenase, encoded by FOINLA_04902. Rhea 30107, 30108; MetaNetX MNXR97797.
- NADP+ + L-Serine ⇌ 2-Aminomalonate semialdehyde + H+ + NADPH in the cytosol. L-serine dehydrogenase (EC 1.1.1.276), encoded by FOINLA_04902 or FOINLA_05919 or FOINLA_06000. Rhea 21596, 21597; KEGG R06126; MetaNetX MNXR101242.
- L-Aspartate 4-semialdehyde + H+ + NADH → L-Homoserine + NAD+ in the cytosol. Homoserine dehydrogenase  NADH   irreversible (EC 1.1.1.3), encoded by FOINLA_04266. Rhea 15757, 15758; KEGG R01773; MetaNetX MNXR100735.
- 3-Phospho-D-glycerate + NAD+ → 3-Phosphohydroxypyruvate + H+ + NADH in the cytosol. Phosphoglycerate dehydrogenase (EC 1.1.1.95), encoded by FOINLA_01937 or FOINLA_05154 or FOINLA_05648 or (FOINLA_05154 and FOINLA_05648). Rhea 12641, 12642; KEGG R01513; MetaNetX MNXR102527.
- 3-Phosphohydroxypyruvate + L-Glutamate → 2-Oxoglutarate + O-Phospho-L-serine in the cytosol. Phosphoserine transaminase (EC 2.6.1.52), encoded by FOINLA_01938. Rhea 14329, 14330; KEGG R04173; MetaNetX MNXR103225.
- H2O + O-Phospho-L-serine → Phosphate + L-Serine in the cytosol. Phosphoserine phosphatase (L-serine) (EC 3.1.3.3), encoded by FOINLA_05023. Rhea 21208, 21209; KEGG R00582; MetaNetX MNXR103260.
- L-Serine + 5,6,7,8-Tetrahydrofolate ⇌ Glycine + H2O + 5,10-Methylenetetrahydrofolate in the cytosol. Glycine hydroxymethyltransferase, reversible (EC 2.1.2.1), encoded by FOINLA_03068 or FOINLA_03873. Rhea 15481, 15482; KEGG R00945; MetaNetX MNXR100142.
- Acetyl-CoA + Glycine ⇌ L-2-Amino-3-oxobutanoate + CoA in the cytosol. Glycine C-acetyltransferase (EC 2.3.1.29, 2.3.1.37), encoded by FOINLA_00048 or FOINLA_03165 or FOINLA_05266. Rhea 20736, 20737; KEGG R00371; MetaNetX MNXR100313.
- L-Serine → Ammonium + Pyruvate in the cytosol. L-serine deaminase (EC 4.3.1.15, 4.3.1.17, 4.3.1.19), encoded by FOINLA_04091 or FOINLA_04962 or FOINLA_05818 or FOINLA_06951. Rhea 19169, 19170; KEGG R00220, R00223; MetaNetX MNXR104339.
- H2O + O2 + Sarcosine → Formaldehyde + Glycine + Hydrogen peroxide in the cytosol. Sarcosine oxidase (EC 1.5.3.1), encoded by FOINLA_05103 or FOINLA_05896 or (FOINLA_02080 and FOINLA_02081 and FOINLA_02082 and FOINLA_05537). Rhea 13313, 13314; KEGG R00610; MetaNetX MNXR104272.
- D-Serine → Ammonium + Pyruvate in the cytosol. D-serine deaminase (EC 4.3.1.18), encoded by FOINLA_04091 or FOINLA_06267. Rhea 13977, 13978; KEGG R00221; MetaNetX MNXR104338.
- (S)-2-Hydroxyglutarate + O2 → 2-Oxoglutarate + Hydrogen peroxide in the cytosol. S-2-hydroxyglutarate oxidase, encoded by FOINLA_05655.
- NAD+ + L-Threonine → L-2-Amino-3-oxobutanoate + H+ + NADH in the cytosol. L-threonine dehydrogenase (EC 1.1.1.103), encoded by FOINLA_00047. Rhea 13161, 13162; KEGG R01465; MetaNetX MNXR103402.

Genes: FOINLA_04902, FOINLA_03068, FOINLA_03873, FOINLA_00048, FOINLA_03165, FOINLA_05266, FOINLA_04266, FOINLA_05919, FOINLA_06000, FOINLA_01937, FOINLA_05154, FOINLA_05648, FOINLA_01938, FOINLA_05023, FOINLA_05103, FOINLA_05896, FOINLA_02080, FOINLA_02081, FOINLA_02082, FOINLA_05537, FOINLA_04091, FOINLA_06267, FOINLA_04962, FOINLA_05818, FOINLA_06951, FOINLA_05655, FOINLA_00047